IAI1 (AuReMe/MeneVal): ubiquinol-8 biosynthesis (prokaryotic)
Organism: an organism or community that the file does not name
7 reactions and 8 genes.

reaction | equation | compartment | EC | gene rule | PMID
Hydroxybenzoate octaprenyltransferase | 4-Hydroxybenzoate + all-trans-octaprenyl diphosphate -> diphosphate + 4-hydroxy-3-octaprenylbenzoate | cytosol | - | ECIAI1_4270 | -
3-octaprenyl-4-hydroxybenzoate carboxy-lyase | H+ + 4-hydroxy-3-octaprenylbenzoate -> 2-octaprenylphenol + CO2 | cytosol | - | (ECIAI1_2388) or (ECIAI1_4036) | -
putative oxidoreductase with FAD/NAD(P)-binding domain | 2-octaprenylphenol + dioxygen + NADPH + H+ -> 3-(all-trans-octaprenyl)benzene-1,2-diol + H2O + NADP+ | cytosol | - | (ECIAI1_3025) or (ECIAI1_4030) | -
2-octaprenyl-6-hydroxyphenyl methylase | S-adenosyl-L-methionine + 3-(all-trans-octaprenyl)benzene-1,2-diol -> H+ + 2-methoxy-6-(all-trans-octaprenyl)phenol + S-adenosyl-L-homocysteine | cytosol | - | ECIAI1_2310 | -
2-octaprenyl-6-methoxyphenol hydroxylase, FAD/NAD(P)-binding | 2-methoxy-6-(all-trans-octaprenyl)phenol + dioxygen + NADPH + H+ -> 2-methoxy-6-all trans-octaprenyl-1,4-benzoquinol + H2O + NADP+ | cytosol | - | ECIAI1_3026 | -
2-octaprenyl-3-methyl-6-methoxy-1,4-benzoquinol oxygenase | 6-methoxy-3-methyl-2-all-trans-octaprenyl-1,4-benzoquinol + dioxygen + a reduced unknown two electron carrier -> 3-demethylubiquinol-8 + H2O + an oxidized unknown electron carrier | cytosol | - | ECIAI1_0646 | -
bifunctional 3-demethylubiquinone-9 3-methyltransferase and 2-octaprenyl-6-hydroxy phenol methylase | S-adenosyl-L-methionine + 3-demethylubiquinol-8 -> H+ + ubiquinol-8 + S-adenosyl-L-homocysteine | cytosol | - | ECIAI1_2310 | -